One subsystem of AGORA2 Streptococcus sobrinus TCI 28, a genome-scale metabolic model of Streptococcus sobrinus TCI 28, version 2.01: 50 reactions and 18 genes.

1. CDP-glycerol polyglycerophosphate glycerophosphotransferase
   N-Acetyl-beta-D-mannosaminyl-1,4-N-acetyl-D- glucosaminyldiphosphoundecaprenol + 45 CDPglycerol ⇌ 45 CMP + 45 H+ + Prenol-45n teichoic acid  (cytosol)

2. D-alanine-polyphosphoribitol ligase
   45 D-alanine + 45 ATP + Prenol-45n teichoic acid → 45 AMP + 45 H2O + 45 Diphosphate + Prenol-45n teichoic acid-alanine substituted  (cytosol)
   Genes: K11_RS0107590 and K11_RS0102505 and K11_RS0102495 and K11_RS0102500

3. Teichoic acid D-alanine substituted export
   Peptidoglycan polymer (n-1 subunits) + Prenol-45n teichoic acid-alanine substituted ⇌ glycerol teichoic acid (n=45), linked, D-ala substituted + Undecaprenyl phosphate  (cytosol)

4. UDP-N-acetylglucosamine:undecaprenylphosphate N-acetylglucosamine -1-phosphate transferase, EC 2.7.8.33
   UDP-N-acetyl-alpha-D-glucosamine(2-) + Undecaprenyl phosphate → UMP + Undecaprenyl diphospho N-acetyl-glucosamine  (cytosol)

5. Minor teichoic acid synthesis (n=30)
   H2O + 30 UDP-N-acetyl-D-galactosamine(2-) + 30 UDPglucose ⇌ minor teichoic acid (acetylgalactosamine glucose phosphate, n=30) + 30 UDP + 30 UMP  (cytosol)

6. phospho-N-acetylmuramoyl-pentapeptide-transferase (gamma-glutamate), EC 2.7.8.13
   UDP-N-acetylmuramoyl-L-alanyl-gamma-D-glutamyl-L-lysyl-D-alanyl-D-alanine + Undecaprenyl phosphate → Undecaprenyl-diphospho-N-acetylmuramoyl-L-alanyl-gamma-D-glutamyl-L-lysyl-D-alanyl-D-alanine + UMP  (cytosol)
   Genes: K11_RS0104055

7. phospho-N-acetylmuramoyl-pentapeptide-transferase (meso-2,6-diaminopimelate), EC 2.7.8.13
   Undecaprenyl phosphate + UDP-N-acetylmuramoyl-L-alanyl-D-glutamyl-meso-2,6-diaminopimeloyl-D-alanyl-D-alanine → Undecaprenyl-diphospho-N-acetylmuramoyl-L-alanyl-D-glutamyl-meso-2,6-diaminopimeloyl-D-alanyl-D-alanine + UMP  (cytosol)
   Genes: K11_RS0104055

8. UDP-N-acetylglucosamine-N-acetylmuramyl-(pentapeptide)pyrophosphoryl-undecaprenol N-acetylglucosamine transferase, EC 2.4.1.227
   UDP-N-acetyl-alpha-D-glucosamine(2-) + Undecaprenyl-diphospho-N-acetylmuramoyl-L-alanyl-D-glutamyl-meso-2,6-diaminopimeloyl-D-alanyl-D-alanine → H+ + Undecaprenyl-diphospho-N-acetylmuramoyl-(N-acetylglucosamine)-L-ala-D-glu-meso-2,6-diaminopimeloyl-D-ala-D-ala + UDP  (cytosol)

9. glutamine synthetase (uaagmda), EC 6.3.1.2
   ATP + Ammonium + Undecaprenyl-diphospho-N-acetylmuramoyl-(N-acetylglucosamine)-L-ala-D-glu-meso-2,6-diaminopimeloyl-D-ala-D-ala → ADP + H+ + phosphate + Undecaprenyl-diphospho-N-acetylmuramoyl-(N-acetylglucosamine)-L-alanyl-D-glutaminyl-meso-2,6-diaminopimeloyl-D-alanyl-D-alanine  (cytosol)
   Genes: K11_RS0108625

10. Peptidoglycan subunit synthesis
   Peptidoglycan polymer (n-1 subunits) + H+ + Undecaprenyl-diphospho-N-acetylmuramoyl-(N-acetylglucosamine)-L-ala-D-glu-meso-2,6-diaminopimeloyl-D-ala-D-ala → Peptidoglycan polymer (n subunits) + CO2 + Undecaprenyl diphosphate  (cytosol)
   Genes: K11_RS0107810 or K11_RS0107975

11. undecaprenyl-diphosphatase, EC 3.6.1.27
   H2O + Undecaprenyl diphosphate → H+ + phosphate + Undecaprenyl phosphate  (cytosol)
   Genes: K11_RS0109240

12. Teichoic acid glucose substituted export
   Peptidoglycan polymer (n-1 subunits) + Prenol-45n teichoic acid-glucose substituted ⇌ glycerol teichoic acid (n=45), linked, glucose substituted + Undecaprenyl phosphate  (cytosol)

13. Teichoic acid unsubstituted export
   Peptidoglycan polymer (n-1 subunits) + Prenol-45n teichoic acid ⇌ glycerol teichoic acid (n=45), linked, unsubstituted + Undecaprenyl phosphate  (cytosol)

14. Polyglycerol-phosphate alpha-glucosyltransferase
   Prenol-45n teichoic acid + 45 UDPglucose ⇌ 45 H+ + Prenol-45n teichoic acid-glucose substituted + 45 UDP  (cytosol)

15. glucosamine-1-phosphate N-acetyltransferase, EC 2.3.1.157
   Acetyl-CoA + D-Glucosamine 1-phosphate → N-Acetyl-D-glucosamine 1-phosphate + CoA + H+  (cytosol)
   Genes: K11_RS0103325 and K11_RS0103325

16. glutamine synthetase (uaaAgld), EC 6.3.1.2
   ATP + Ammonium + Undecaprenyl-diphospho-N-acetylmuramoyl-(N-acetylglucosamine)-L-alanyl-D-glutamyl-L-lysyl-D-alanyl-D-alanine → ADP + H+ + phosphate + Undecaprenyl-diphospho-N-acetylmuramoyl-(N-acetylglucosamine)-L-alanyl-D-glutaminyl-L-lysyl-D-alanyl-D-alanine  (cytosol)
   Genes: K11_RS0108625

17. glutamine synthetase (uaaGgla), EC 6.3.1.2
   ATP + Ammonium + Undecaprenyl-diphospho-N-acetylmuramoyl-(N-acetylglucosamine)-L-alanyl-gamma-D-glutamyl-L-lysyl-D-alanyl-D-alanine → ADP + H+ + phosphate + Undecaprenyl-diphospho-N-acetylmuramoyl-(N-acetylglucosamine)-L-alanyl-D-isoglutaminyl-L-lysyl-D-alanyl-D-alanine  (cytosol)
   Genes: K11_RS0108625

18. Hexadecanoyl(palmitoyl)-glycerol-3-phosphate O-acyltransferase
   Glycerol 3-phosphate + fa6coa,Iso-C16:0 CoA Isohexadecanoyl-CoA ⇌ 1-hexadecanoyl-sn-glycerol 3-phosphate + CoA  (cytosol)
   Genes: K11_RS0106395 and K11_RS0108595

19. isoheptadecanoyl-UDP-glucosyltransferase (monoglucosyl)
   1,2-Diisoheptadecanoyl-sn-glycerol + UDPglucose ⇌ H+ + Monoglucosyl-1,2 diisoheptadecanoylglycerol + UDP  (cytosol)

20. isoheptadecanoyl-UDP-glucosyltransferase (diglucosyl)
   Monoglucosyl-1,2 diisoheptadecanoylglycerol + UDPglucose ⇌ Diglucosyl-1,2 diisoheptadecanoylglycerol + H+ + UDP  (cytosol)

21. isoheptadecanoyl-lipoteichoic acid synthesis (n=24), linked, unsubstituted, EC 2.7.8.12
   24 CDPglycerol + Diglucosyl-1,2 diisoheptadecanoylglycerol ⇌ 24 CMP + 24 H+ + Isoheptadecanoyllipoteichoic acid (n=24), linked, unsubstituted  (cytosol)

22. Isoheptadecanoyl-lipoteichoic acid synthesis n=24 linked glucose substituted
   Isoheptadecanoyllipoteichoic acid (n=24), linked, unsubstituted + 24 UDPglucose ⇌ 24 H+ + Isoheptadecanoyllipoteichoic acid (n=24), linked, glucose substituted + 24 UDP  (cytosol)

23. Isoheptadecanoyl-lipoteichoic acid synthesis n=24 unlinked D-alanine substituted
   24 D-alanine + 24 ATP + Isoheptadecanoyllipoteichoic acid (n=24), linked, unsubstituted → 24 AMP + 24 H2O + Isoheptadecanoyllipoteichoic acid (n=24), linked, D-alanine substituted + 24 Diphosphate  (cytosol)
   Genes: K11_RS0102505

24. isoheptadecanoyl-lipoteichoic acid synthesis (n=24), linked, N-acetylglucosamine substituted, EC 2.7.8.-
   Isoheptadecanoyllipoteichoic acid (n=24), linked, unsubstituted + 24 UDP-N-acetyl-alpha-D-glucosamine(2-) ⇌ 24 H+ + Isoheptadecanoyllipoteichoic acid (n=24), linked, N-acetyl-D-glucosamine + 24 UDP  (cytosol)

25. phosphoglucosamine mutase, EC 5.4.2.10
   D-Glucosamine 1-phosphate ⇌ D-Glucosamine 6-phosphate  (cytosol)
   Genes: K11_RS0101255

26. Stearoyl-glycerol-3-phosphate O-acyltransferase
   Glycerol 3-phosphate + Stearoyl-CoA (n-C18:0CoA) → 1-octadecanoyl-sn-glycerol 3-phosphate + CoA  (cytosol)
   Genes: K11_RS0108595 and K11_RS0106395

27. Stearoyl-UDP-glucosyltransferase monoglucosyl
   1,2-Diacyl-sn-glycerol (dioctadecanoyl, n-C18:0) + UDPglucose → H+ + Monoglucosyl-1,2 distearoylglycerol + UDP  (cytosol)

28. Stearoyl-UDP-glucosyltransferase diglucosyl
   Monoglucosyl-1,2 distearoylglycerol + UDPglucose → Diglucosyl-1,2 distearoylglycerol + H+ + UDP  (cytosol)

29. stearoyl-lipoteichoic acid synthesis (n=24), linked, unsubstituted, EC 2.7.8.12
   24 CDPglycerol + Diglucosyl-1,2 distearoylglycerol ⇌ 24 CMP + 24 H+ + Stearoyllipoteichoic acid (n=24), linked, unsubstituted  (cytosol)

30. Stearoyl-lipoteichoic acsd synthesis n=24 linked glucose substituted
   Stearoyllipoteichoic acid (n=24), linked, unsubstituted + 24 UDPglucose ⇌ 24 H+ + Stearoyllipoteichoic acid (n=24), linked, glucose substituted + 24 UDP  (cytosol)

31. Stearoyl-lipoteichoic acid synthesis n=24 unlinked D-alanine substituted
   24 D-alanine + 24 ATP + Stearoyllipoteichoic acid (n=24), linked, unsubstituted → 24 AMP + 24 H2O + 24 Diphosphate + Stearoyllipoteichoic acid (n=24), linked, D-alanine substituted  (cytosol)
   Genes: K11_RS0102505

32. stearoyl-lipoteichoic acid synthesis (n=24), linked, N-acetylglucosamine substituted, EC 2.7.8.-
   Stearoyllipoteichoic acid (n=24), linked, unsubstituted + 24 UDP-N-acetyl-alpha-D-glucosamine(2-) ⇌ 24 H+ + Stearoyllipoteichoic acid (n=24), linked, N-acetyl-D-glucosamine + 24 UDP  (cytosol)

33. Tetradecanoyl-CoA(myristoyl)-glycerol-3-phosphate O-acyltransferase
   Glycerol 3-phosphate + Tetradecanoyl-CoA (n-C14:0CoA) ⇌ 1-tetradecanoyl-sn-glycerol 3-phosphate + CoA  (cytosol)
   Genes: K11_RS0108595 and K11_RS0106395

34. DTDP-4-Dehydrorhamnose 3, 5-Epimerase, EC 5.1.3.13
   dTDP-4-dehydro-6-deoxy-alpha-D-glucose(2-) → dTDP-4-dehydro-6-deoxy-L-mannose(2-)  (cytosol)
   Genes: K11_RS0104330

35. anteisoheptadecanoyl-lipoteichoic acid synthesis (n=24), linked, unsubstituted, EC 2.7.8.12
   24 CDPglycerol + Diglucosyl-1,2 dianteisoheptadecanoylglycerol ⇌ Anteisoheptadecanoyllipoteichoic acid (n=24), linked, unsubstituted + 24 CMP + 24 H+  (cytosol)

36. Anteisoheptadecanoyl-lipoteichoic acid synthesis n=24 linked glucose substituted
   Anteisoheptadecanoyllipoteichoic acid (n=24), linked, unsubstituted + 24 UDPglucose ⇌ Anteisoheptadecanoyllipoteichoic acid (n=24), linked, glucose substituted + 24 H+ + 24 UDP  (cytosol)

37. Anteisoheptadecanoyl-lipoteichoic acid synthesis n=24 unlinked D-alanine substituted
   Anteisoheptadecanoyllipoteichoic acid (n=24), linked, unsubstituted + 24 D-alanine + 24 ATP → Anteisoheptadecanoyllipoteichoic acid (n=24), linked, D-alanine substituted + 24 AMP + 24 H2O + 24 Diphosphate  (cytosol)
   Genes: K11_RS0102505

38. anteisoheptadecanoyl-lipoteichoic acid synthesis (n=24), linked, N-acetylglucosamine substituted, EC 2.7.8.-
   Anteisoheptadecanoyllipoteichoic acid (n=24), linked, unsubstituted + 24 UDP-N-acetyl-alpha-D-glucosamine(2-) ⇌ Anteisoheptadecanoyllipoteichoic acid (n=24), linked, N-acetyl-D-glucosamine + 24 H+ + 24 UDP  (cytosol)

39. Myristoyl-lipoteichoic acid synthesis n=24 unlinked D-alanine substituted
   24 D-alanine + 24 ATP + Myristoyllipoteichoic acid (n=24), linked, unsubstituted → 24 AMP + 24 H2O + Myristoyllipoteichoic acid (n=24), linked, D-alanine substituted + 24 Diphosphate  (cytosol)
   Genes: K11_RS0102505

40. Palmitoyl-lipoteichoic acid synthesis n=24 unlinked D-alanine substituted
   24 D-alanine + 24 ATP + Palmitoyllipoteichoic acid (n=24), linked, unsubstituted → 24 AMP + 24 H2O + Palmitoyllipoteichoic acid (n=24), linked, D-alanine substituted + 24 Diphosphate  (cytosol)
   Genes: K11_RS0102505

41. Anteisopentadecanoyl-lipoteichoic acid synthesis n=24 unlinked D-alanine substituted
   Anteisopentadecanoyllipoteichoic acid (n=24), linked, unsubstituted + 24 D-alanine + 24 ATP → Anteisopentadecanoyllipoteichoic acid (n=24), linked, D-alanine substituted + 24 AMP + 24 H2O + 24 Diphosphate  (cytosol)
   Genes: K11_RS0102505

42. Isotetradecanoyl-lipoteichoic acid synthesis n=24 unlinked D-alanine substituted
   24 D-alanine + 24 ATP + Isotetradecanoyllipoteichoic acid (n=24), linked, unsubstituted → 24 AMP + 24 H2O + Isotetradecanoyllipoteichoic acid (n=24), linked, D-alanine substituted + 24 Diphosphate  (cytosol)
   Genes: K11_RS0102505

43. Isopentadecanoyl-lipoteichoic acid synthesis n=24 unlinked D-alanine substituted
   24 D-alanine + 24 ATP + Isopentadecanoyllipoteichoic acid (n=24), linked, unsubstituted → 24 AMP + 24 H2O + Isopentadecanoyllipoteichoic acid (n=24), linked, D-alanine substituted + 24 Diphosphate  (cytosol)
   Genes: K11_RS0102505

44. Isohexadecanoyl-lipoteichoic acid synthesis n=24 unlinked D-alanine substituted
   24 D-alanine + 24 ATP + Isohexadecanoyllipoteichoic acid (n=24), linked, unsubstituted → 24 AMP + 24 H2O + Isohexadecanoyllipoteichoic acid (n=24), linked, D-alanine substituted + 24 Diphosphate  (cytosol)
   Genes: K11_RS0102505

45. UDP-N-acetylenolpyruvoylglucosamine reductase, EC 1.1.1.158
   H+ + NADPH + UDP-N-acetyl-3-O-(1-carboxyvinyl)-D-glucosamine → NADP+ + UDP-N-acetylmuramate  (cytosol)
   Genes: K11_RS0100395

46. UDP-N-acetylmuramoyl-L-alanine synthetase, EC 6.3.2.8
   L-alanine + ATP + UDP-N-acetylmuramate → ADP + H+ + phosphate + UDP-N-acetylmuramoyl-L-alanine  (cytosol)
   Genes: K11_RS0105150

47. UDP-N-acetylmuramoyl-L-alanyl-D-glutamate synthetase, EC 6.3.2.9
   ATP + D-Glutamate + UDP-N-acetylmuramoyl-L-alanine → ADP + H+ + phosphate + UDP-N-acetylmuramoyl-L-alanyl-D-glutamate  (cytosol)
   Genes: K11_RS0107935

48. UDP-N-acetylmuramoyl-L-alanyl-D-glutamyl-meso-2,6-diaminopimelate synthetase, EC 6.3.2.13
   meso-2,6-Diaminoheptanedioate + ATP + UDP-N-acetylmuramoyl-L-alanyl-D-glutamate → ADP + H+ + phosphate + UDP-N-acetylmuramoyl-L-alanyl-D-gamma-glutamyl-meso-2,6-diaminopimelate  (cytosol)

49. UDP-N-acetylmuramoyl-L-alanyl-D-glutamyl-meso-2,6-diaminopimeloyl-D-alanyl-D-alanine synthetase, EC 6.3.2.15
   D-Alanyl-D-alanine + ATP + UDP-N-acetylmuramoyl-L-alanyl-D-gamma-glutamyl-meso-2,6-diaminopimelate → ADP + H+ + phosphate + UDP-N-acetylmuramoyl-L-alanyl-D-glutamyl-meso-2,6-diaminopimeloyl-D-alanyl-D-alanine  (cytosol)

50. Undecaprenyl diphosphate synthase, EC 2.5.1.31
   Farnesyl diphosphate + 8 Isopentenyl diphosphate → 8 Diphosphate + Undecaprenyl diphosphate  (cytosol)
   Genes: K11_RS0106475

Genes: K11_RS0107590, K11_RS0102505, K11_RS0102495, K11_RS0102500, K11_RS0103325, K11_RS0108625, K11_RS0106395, K11_RS0108595, K11_RS0104055, K11_RS0107810, K11_RS0107975, K11_RS0101255, K11_RS0104330, K11_RS0107935, K11_RS0105150, K11_RS0100395, K11_RS0109240, K11_RS0106475

Subsystem: Cell wall biosynthesis